Phyllobacterium_sp_MAG_01_testmultiplegenomes (TheMEMOLab/SalmonMicrobialGenomeAtlas_SMGA): Vitamin B2 metabolism
Organism: an organism or community that the file does not name
9 reactions and 7 genes.

- 2,5-Diamino-6-hydroxy-4-(5-phosphoribosylamino)-pyrimidine + Water + proton -> 5-Amino-6-(5-phosphoribosylamino)uracil + Ammonium in the cytosol. diaminohydroxyphosphoribosylaminopyrimidine deaminase, encoded by Phyllobacterium_sp._MAG_01__testmultiplegenomes.RAST.CDS.1270.
- 5-Amino-6-(5-phosphoribosylamino)uracil + proton + Nicotinamide adenine dinucleotide phosphate - reduced -> 5-Amino-6-(5-phosphoribitylamino)uracil + Nicotinamide adenine dinucleotide phosphate in the cytosol. 5-amino-6-(5-phosphoribosylamino)uracil reductase (EC 1.1.1.193), encoded by Phyllobacterium_sp._MAG_01__testmultiplegenomes.RAST.CDS.1270.
- 4 Fe2+ + 4 proton + O2 -> 4 Fe3+ + 2 Water in the cytosol. Ferroxidase (EC 1.16.3.1), encoded by Phyllobacterium_sp._MAG_01__testmultiplegenomes.RAST.CDS.143.
- ATP + GTP -> AMP + Guanosine 3-diphosphate 5-triphosphate + proton in the cytosol. GTP diphosphokinase (EC 2.7.6.5), encoded by Phyllobacterium_sp._MAG_01__testmultiplegenomes.RAST.CDS.3364.
- Water + NMN -> hydrogenphosphate + N-Ribosylnicotinamide in the cytosol. 5-Nucleotidase (dTMP) (EC 3.1.3.35, 3.1.3.5, 3.1.3.89), encoded by Phyllobacterium_sp._MAG_01__testmultiplegenomes.RAST.CDS.2619 or Phyllobacterium_sp._MAG_01__testmultiplegenomes.RAST.CDS.1740.
- ATP + FMN + proton -> Flavin adenine dinucleotide oxidized + Diphosphate in the cytosol. FMN Adenylyltransferase (EC 2.7.7.2), no gene assigned.
- ATP + Riboflavin -> ADP + FMN + proton in the cytosol. Riboflavin Kinase (EC 2.7.1.26), no gene assigned.
- 4-(1-D-Ribitylamino)-5-aminouracil + 3,4-dihydroxy-2-butanone 4-phosphate -> 6,7-Dimethyl-8-(1-D-ribityl)lumazine + 2 Water + hydrogenphosphate in the cytosol. riboflavin synthase (EC 2.5.1.78, 2.5.1.9), encoded by Phyllobacterium_sp._MAG_01__testmultiplegenomes.RAST.CDS.1272.
- 2 6,7-Dimethyl-8-(1-D-ribityl)lumazine -> 4-(1-D-Ribitylamino)-5-aminouracil + Riboflavin in the cytosol. riboflavin synthase (EC 2.5.1.9), encoded by Phyllobacterium_sp._MAG_01__testmultiplegenomes.RAST.CDS.1271.

Genes: Phyllobacterium_sp._MAG_01__testmultiplegenomes.RAST.CDS.1270, Phyllobacterium_sp._MAG_01__testmultiplegenomes.RAST.CDS.143, Phyllobacterium_sp._MAG_01__testmultiplegenomes.RAST.CDS.3364, Phyllobacterium_sp._MAG_01__testmultiplegenomes.RAST.CDS.2619, Phyllobacterium_sp._MAG_01__testmultiplegenomes.RAST.CDS.1740, Phyllobacterium_sp._MAG_01__testmultiplegenomes.RAST.CDS.1272, Phyllobacterium_sp._MAG_01__testmultiplegenomes.RAST.CDS.1271